sorbitol biosynthesis II in an organism or community that the file does not name
Subsystem of Prokaryote_Universal (emmamglass/reconstructor), a genome-scale metabolic model of an organism or community that the file does not name. It holds 7 reactions.
The model file names no subsystems; reactions are grouped by the subsystem or pathway that their identifiers have in BiGG, VMH, KEGG or MetaCyc, so a group may be only a fragment of its pathway.

1. D-Glucose:D-fructose oxidoreductase, EC 1.1.99.28
   D-Glucose + D-Fructose <-> Gluconolactone + Sorbitol  (cytosol)

2. D-Glucose:D-fructose oxidoreductase, EC 1.1.99.28
   D-Fructose + beta-D-Glucose <-> Gluconolactone + Sorbitol  (cytosol)

3. D-Glucose:D-fructose oxidoreductase, EC 1.1.99.28
   beta-D-Glucose + keto-D-fructose <-> Gluconolactone + Sorbitol  (cytosol)

4. D-Glucose:D-fructose oxidoreductase, EC 1.1.99.28
   beta-D-Glucose + keto-D-fructose <-> Gluconolactone + Sorbitol  (cytosol)

5. D-glucose:D-fructose oxidoreductase, EC 1.1.99.28
   beta-D-Glucose + FRUCTOSE <-> Gluconolactone + Sorbitol  (cytosol)

6. D-glucose:D-fructose oxidoreductase, EC 1.1.99.28
   beta-D-Glucose + FRUCTOSE <-> Gluconolactone + Sorbitol  (cytosol)

7. rxn42554_c
   D-Glucose + keto-D-fructose <-> Gluconolactone + Sorbitol  (cytosol)